Reactions with no subsystem in Caenorhabditis elegans
Subsystem of kaleta_new (LewisLabUCSD/celegans_reconciliation), a genome-scale metabolic model of Caenorhabditis elegans. It holds 1 reaction and 1 gene.

1. OH transport (R_OH_exchange_LPAREN_e_RPAREN_)
   hydroxyl ⇌  (extracellular space)
   Genes: folt-1 [WBGene00007388]
   Note: LOCUS:_folt-1